AGORA2 Micrococcus luteus SK58: Histidine metabolism
Organism: Micrococcus luteus SK58
15 reactions and 17 genes.
Reactions are grouped by the subsystem they have in other AGORA2 strains.

1. ATP phosphoribosyltransferase, EC 2.4.2.17
   ATP + 5-Phospho-alpha-D-ribose 1-diphosphate → Diphosphate + 1-(5-Phosphoribosyl)-ATP  (cytoplasm)
   Genes: 596312.3.951_1.peg

2. phosphoribosyl-ATP pyrophosphatase, EC 3.6.1.31
   H2O + 1-(5-Phosphoribosyl)-ATP → H+ + Diphosphate + 1-(5-Phosphoribosyl)-AMP  (cytoplasm)
   Genes: 596312.3.952_4.peg

3. phosphoribosyl-AMP cyclohydrolase, EC 3.5.4.19
   H2O + 1-(5-Phosphoribosyl)-AMP → 1-(5-Phosphoribosyl)-5-[(5-phosphoribosylamino)methylideneamino]imidazole-4-carboxamide  (cytoplasm)
   Genes: 596312.3.949_5.peg

4. 1-(5-phosphoribosyl)-5-[(5-phosphoribosylamino)methylideneamino)imidazole-4-carboxamide isomerase, EC 5.3.1.16
   1-(5-Phosphoribosyl)-5-[(5-phosphoribosylamino)methylideneamino]imidazole-4-carboxamide ⇌ 5-[(5-phospho-1-deoxyribulos-1-ylamino)methylideneamino]-1-(5-phosphoribosyl)imidazole-4-carboxamide  (cytoplasm)
   Genes: 596312.3.1797_6.peg

5. Imidazole-glycerol-3-phosphate synthase, EC 2.4.2.-
   L-glutamine + 5-[(5-phospho-1-deoxyribulos-1-ylamino)methylideneamino]-1-(5-phosphoribosyl)imidazole-4-carboxamide → 5-Amino-1-(5-Phospho-D-ribosyl)imidazole-4-carboxamide + D-erythro-1-(Imidazol-4-yl)glycerol 3-phosphate + L-glutamate + H+  (cytoplasm)
   Genes: HMPREF0569_RS09270 and HMPREF0569_RS04895

6. imidazoleglycerol-phosphate dehydratase, EC 4.2.1.19
   D-erythro-1-(Imidazol-4-yl)glycerol 3-phosphate → H2O + 3-(Imidazol-4-yl)-2-oxopropyl phosphate  (cytoplasm)
   Genes: 596312.3.1800_8.peg

7. Histidinol-phosphate aminotransferase (EC 2.6.1.9)
   2-Oxoglutarate + L-Histidinol phosphate ⇌ L-glutamate + 3-(Imidazol-4-yl)-2-oxopropyl phosphate  (cytoplasm)
   Genes: 596312.3.1801_9.peg

8. histidinol-phosphatase, EC 3.1.3.15
   H2O + L-Histidinol phosphate → L-Histidinol + phosphate  (cytoplasm)
   Genes: 596312.3.1769_12.peg

9. histidinol dehydrogenase, EC 1.1.1.23
   H2O + L-Histidinol + 2 NAD+ → 3 H+ + L-histidine + 2 NADH  (cytoplasm)
   Genes: 596312.3.1021_15.peg

10. Histidase, EC 4.3.1.3
   L-histidine → Ammonium + Urocanate  (cytoplasm)
   Genes: HMPREF0569_RS10155

11. L-histidinol:NAD+ oxidoreductase
   L-Histidinol + NAD+ ⇌ H+ + L-Histidinal + NADH  (cytoplasm)
   Genes: HMPREF0569_RS05295

12. L-histidinal:NAD+ oxidoreductase
   H2O + L-Histidinal + NAD+ → 2 H+ + L-histidine + NADH  (cytoplasm)
   Genes: HMPREF0569_RS05295

13. Imidazole Acetaldeyde Dehydrogenase, EC 1.2.1.3
   H2O + imidazole-4-acetaldehyde + NAD+ → 2 H+ + imidazol-4-ylacetate + NADH  (cytoplasm)
   Genes: HMPREF0569_RS07690 or HMPREF0569_RS04355 or HMPREF0569_RS11815

14. Imidazolonepropionase, EC 3.5.2.7
   4-Imidazolone-5-propanoate + H2O → N-Formimidoyl-L-glutamate + H+  (cytoplasm)
   Genes: HMPREF0569_RS10150

15. formimidoylglutamase, EC 3.5.3.8
   N-Formimidoyl-L-glutamate + H2O + H+ → Formamide + L-glutamate  (cytoplasm)
   Genes: HMPREF0569_RS10175

Genes: 596312.3.951_1.peg, HMPREF0569_RS10175, HMPREF0569_RS10155, 596312.3.1021_15.peg, HMPREF0569_RS05295, 596312.3.1769_12.peg, 596312.3.1801_9.peg, HMPREF0569_RS09270, HMPREF0569_RS04895, 596312.3.1800_8.peg, HMPREF0569_RS07690, HMPREF0569_RS04355, HMPREF0569_RS11815, HMPREF0569_RS10150, 596312.3.949_5.peg, 596312.3.952_4.peg, 596312.3.1797_6.peg